One subsystem of EX_acgam_e13.33-EX_phe__L_e15.0Context_Model (extrevaro/e-merlin), a genome-scale metabolic model of Escherichia coli str. K-12 substr. MG1655: 4 reactions and 12 genes.
The model file names no subsystems; reactions are grouped by the subsystem or pathway that their identifiers have in BiGG, VMH, KEGG or MetaCyc, so a group may be only a fragment of its pathway.

1. ATP synthase (four protons for one ATP) (periplasm), EC 3.6.3.14
   ADP C10H12N5O10P2 [cytosol] + 4 H+ [periplasm] + Phosphate [cytosol] <-> ATP C10H12N5O13P3 [cytosol] + H2O [cytosol] + 3 H+ [cytosol]
   Genes: (atpC and atpD and atpG and atpA and atpH and atpF and atpE and atpB) or (atpC and atpD and atpG and atpA and atpH and atpF and atpE and atpB and atpI)

2. Polyphosphate kinase
   ATP C10H12N5O13P3 + Diphosphate <-> ADP C10H12N5O10P2 + Inorganic triphosphate  (cytosol)
   Genes: ppk

3. Polyphosphate kinase
   ATP C10H12N5O13P3 + Phosphate <-> ADP C10H12N5O10P2 + Diphosphate  (cytosol)
   Genes: ppk

4. NAD(P) transhydrogenase (periplasm), EC 1.6.1.1
   2 H+ [periplasm] + NADH [cytosol] + NADP+ [cytosol] -> 2 H+ [cytosol] + NAD+ [cytosol] + NADPH [cytosol]
   Genes: pntB and pntA

Genes: atpC, atpD, atpG, atpA, atpH, atpF, atpE, atpB, atpI, ppk, pntB, pntA

Subsystem: Oxidative Phosphorylation